Achromobacter xylosoxidans PCF1_G1423 (cristalzucsd/Achromobacter_xylosoxidans): Exchange and demand reactions
Organism: Achromobacter xylosoxidans
356 reactions.

Boundary reactions, extracellular, both ways: Phosphate; CO2; Iron (Fe3+); H+; Manganese; Succinate; Fe2+; Zinc; Magnesium; Calcium; Nickel; Copper; Selenate; Co2+; H2O; Molybdate; Sulfate; Ammonium; Potassium; Sodium; Chloride; O2; Tungstate; Selenite.
Boundary reactions, extracellular, leaves the system: L-Methionine; L-Methionine Sulfoxide; N-Acetyl-D-glucosamine; Cellobiose; L-Carnitine; Hypoxanthine; L-Isoleucine; Choline; L-Lactate; L-Leucine; D-Gluconate; Nitrate; Ornithine; L-Glutamine; L-Proline; Glycerol; D-Mannose; Adenine; 4-Aminobutanoate; Acetate; 2-Oxoglutarate; L-Alanine; L-Arginine; L-Aspartate; Pyruvate; Thymidine; D-Ribose; L-Tyrosine; Cytidine; Deoxycytidine; Fumarate; D-Sorbitol; L-Glutamate; Guanine; Biotin; Putrescine; Spermidine; Thymine; Xanthosine; D-Glucose; Allantoin; Uracil; L-Valine; Xanthine; Deoxyguanosine; L-Arabinose; D-Fructose; D-Galactose; D-Xylose; Deoxyuridine; Formate; Glycine; Hydrogen; L-Lysine; L-Serine; Thiamin; L-Tryptophan; Deoxyinosine; FMN; Oxidized glutathione; Trimethylamine N-oxide; Acetaldehyde; Melibiose; Sucrose; Trehalose; Hexadecenoate (n-C16:1); D-Lactate; Tetradecenoate (n-C14:1); Hydrogen sulfide; Reduced glutathione; Meso-2,6-Diaminoheptanedioate; N-Acetylneuraminate; AMP; Dihydroxyacetone; L-Fucose; D-Methionine; L-tartrate; Taurine; Maltopentaose; D-Glyceraldehyde; D-Glucuronate; NMN; Urea; D-Fructose 6-phosphate; L-Rhamnose; Tetradecanoate (n-C14:0); Glycolate; D-Glucose 6-phosphate; 2-Dehydro-3-deoxy-D-gluconate; S-Methyl-L-methionine; D-Galactarate; L-Idonate; Indole; 3-hydroxycinnamic acid; Acetoacetate; N-Acetyl-D-mannosamine; D-Galacturonate; Adenosine; Inosine; Glycerol 3-phosphate; Butyrate (n-C4:0); Lactose; Octadecanoate (n-C18:0); Cob(I)alamin; Nicotinate; Deoxyadenosine; D-Serine; D-Glucosamine 6-phosphate; 1,5-Diaminopentane; Octadecenoate (n-C18:1); Cyanate; D-Galactonate; Glycine betaine; Sulfite; L-Ascorbate; Beta-Alanine; Agmatine; Myo-Inositol hexakisphosphate; Phosphonate; Hexanoate (n-C6:0); L-Lyxose; N-Acetylmuramate; Decanoate (n-C10:0); D-Allose; Octanoate (n-C8:0); Gamma-butyrobetaine; L-Xylulose; GDP; GTP; Trimethylamine; D-Fructuronate; Maltotriose; Cobinamide; Aerobactin; Coprogen; Methane; Adenosylcobalamin; Propionate (n-C3:0); Nitric oxide; Flavin adenine dinucleotide oxidized; Methanol; Fe(III)dicitrate; Fe(III)hydroxamate; Ferrichrome; Fe-enterobactin; Generic ferrioxamine-Fe-III; 3 AMP; Guanosine 3 phosphate; 3 UMP; (R)-Glycerate.
Boundary reactions, extracellular, leaves the system: (enterobacterial common antigen)x4 core oligosaccharide lipid A; D-Malate; Mercury charged 2; Protoheme; Methanesulfonate; 2',3'-Cyclic AMP; 2',3'-Cyclic GMP; 2',3'-Cyclic UMP; Sulfoacetate; Butanesulfonate; Ethanesulfonate; Tyramine; IMP; Fe(III)hydoxamate, unloaded; 2,3-diaminopropionate; Cadmium; Enterochelin; Ferrichrome minus Fe(III); Cys Gly; N,N'-diacetylchitobiose; GMP; Hydrogen peroxide; UMP; Pyridoxamine; Fructoselysine; Phosphoethanolamine KDO(2)-lipid (A); Hepta-acylated core oligosaccharide lipid A (E. coli); Ethanolamine; Hexadecanoate (n-C16:0); D-Glucarate; D-Alanine; D-Mannitol; Maltose; (R)-Pantothenate; L-Asparagine; Citrate; L-Malate; D-Glucosamine; Myo-Inositol; L-Phenylalanine; L-Threonine; Uridine; Dodecanoate (n-C12:0); Alpha-D-Ribose 5-phosphate; Glycerol 2-phosphate; Hepta-acylated KDO(2)-lipid (A); CMP; Maltohexaose; Cytosine; Ethanol; Sn-Glycero-3-phosphoethanolamine; Phenylacetaldehyde; L-Histidine; Dimethyl sulfoxide; (S)-Propane-1,2-diol; Phenylpropanoate; N-Acetyl-D-glucosamine 1-phosphate; Galactitol; D-Glucuronate 1-phosphate; L-Threonine O-3-phosphate; Formaldehyde; Pyridoxine; N-Acetyl-D-galactosamine; Sulfur dioxide; Dimethyl sulfide; N-Acetyl-D-galactosamine 1-phosphate; Hydrogen cyanide; Phosphotyrosine; UDP-N-acetyl-D-glucosamine; UDP-N-acetyl-D-galactosamine; UDPglucose; UDPgalactose; UDP-D-glucuronate; 1,4-alpha-D-glucan; O-Phospho-L-serine; Xanthosine 5'-phosphate; DAMP; DIMP C10H12N4O7P; Isethionic acid; Arsenite; Thiocyanate; Ferric 2,3-dihydroxybenzoylserine; Ferroxamine minus Fe(3); Sn-Glycero-3-phosphocholine; Glycerophosphoglycerol; Sn-Glycero-3-phospho-1-inositol; Glycerophosphoserine; Phenethylamine; 3,4-Dihydroxyphenylacetaldehyde; L-Cysteine; Guanosine; Orotate; 2(alpha-D-Mannosyl)-D-glycerate; L-methionine-R-sulfoxide; DGMP; 4-Hydroxyphenylacetaldehyde; 3-(3-hydroxy-phenyl)propionate; D-Mannose 6-phosphate; Thiosulfate; Nitrous oxide; Maltotetraose; D-Alanyl-D-alanine; DTMP; Lipoate; Pyridoxal; D-Glucose 1-phosphate; L-Prolinylglycine; Beta D-Galactose; DUMP; (R)-Propane-1,2-diol; Superoxide anion; Alpha-D-Galactose 1-phosphate; DCMP; 2',3'-Cyclic CMP; 3 CMP; Urate; Shikimate; Coprogen unloaded (no Fe(III)); Silver; D-Cysteine; O-Acetyl-L-serine; Cu+; Aerobactin minus Fe3; Dopamine; D-tartrate; L-Galactonate; L-Homoserine; D-Carnitine; L-alanine-D-glutamate-meso-2,6-diaminoheptanedioate-D-alanine; 5-Dehydro-D-gluconate; L-alanine-D-glutamate-meso-2,6-diaminoheptanedioate; Psicoselysine; N-Acetyl-D-glucosamine(anhydrous)N-Acetylmuramic acid; Propanal; L-alanine-D-glutamate; 5-Methylthio-D-ribose; L-alanine-L-glutamate; Tetracycline; Minocycline; Arbutin; D-Xylonate; (2R,4S)-2-methyl-2,3,3,4-tetrahydroxytetrahydrofuran; Doxorubicin; 2,3-Dihydroxypropane-1-sulfonate; Cesium ion; Fusidic acid; Methylphosphonic acid; Chloramphenicol; Novobiocin; 2 Deoxy D glucose.
Boundary reactions, extracellular, leaves the system: Sulphoquinovose; 4-aminobenzoyl-glutamate; Rifampin; 1-O-methyl-Beta-D-glucuronate; Quinate; 3-Hydroxypropanoate; 2-Oxobutanoate; Glyoxylate; Glycogen; Gamma-glutamyl-gamma aminobutyric acid; 4-Hydroxybenzoate; Oxalate; N-Acetyl-L-glutamate; D-Glutamate; L-Citrulline; Hydroxylamine; Gly asp L; Gly glu L; L alanylglycine; Gly pro L; Ala L asp L; Ala Gln; Ala L glu L; Ala His; Ala Leu; Ala L Thr L; Gly asn L; Gly Gln; Gly Met; Met L ala L.
Boundary reactions, cytoplasm, leaves the system: Uracil.
Boundary reactions, extracellular, closed by default: Nitrite.